SRR9220259.asm1 (Gibbons-Lab/2021_microbiome_course_data): 4 hydroxyphenylacetate catabolism
Organism: an organism or community that the file does not name
9 reactions and 6 genes.
The model file names no subsystems; reactions are grouped by the subsystem or pathway that their identifiers have in BiGG, VMH, KEGG or MetaCyc, so a group may be only a fragment of its pathway.

reaction | equation | compartment | EC | gene rule | PMID
4HOXPACMON: 4 hydroxyphenylacetate 3 monooxygenase nadh | 4 Hydroxyphenylacetic acid C8H8O3 + H+ + NADH + O2 -> 3-4-Dihydroxyphenylacetate + H2O + NAD+ | cytosol | 1.14.14.9 | k141_195_127 | -
34DHPACDO: 3 4 dihydroxyphenylacetate 2 3 dioxygenase | 3-4-Dihydroxyphenylacetate + O2 -> 2-Hydroxy-5-carboxymethylmuconate-Semialdehyde + H+ | cytosol | 1.13.11.15 | - | -
CMCMSAD: 4 carboxy 2 hydroxymuconate 6 semialdehyde dehydrogenase | 2-Hydroxy-5-carboxymethylmuconate-Semialdehyde + H2O + NAD+ -> 5-Carboxymethyl-2-hydroxymuconate + 2 H+ + NADH | cytosol | 1.1.1.312, 1.2.1.60 | k141_41_54 or k141_43_4 | -
CMHMI: 5 carboxymethyl 2 hydroxymuconate delta isomerase | 5-Carboxymethyl-2-hydroxymuconate -> 5-Carboxy-2-oxohept-3-enedioate | cytosol | 5.3.3.10 | - | -
OPTCCL: 5 carboxy 2 oxohept 3 enedioate decarboxylation | 5-Carboxy-2-oxohept-3-enedioate + H+ -> 2-Hydroxyhepta-2-4-dienedioate + CO2 | cytosol | - | k141_21_11 | -
2HH24DDH: 2hh24dd hydratase | 2-Hydroxyhepta-2-4-dienedioate + H2O -> 4-Hydroxy-2-ketopimelate | cytosol | - | k141_197_9 | -
4H2KPILY: 4h2kpi Lyase | 4-Hydroxy-2-ketopimelate -> Pyruvate + Succinic semialdehyde | cytosol | 4.1.2.52 | k141_96_60 | -
HPA3MO: 4 hydroxyphenylacetate 3 monooxygenase nadh | 4-Hydroxyphenylacetate + H+ + NADH + O2 -> 3-4-Dihydroxyphenylacetate + H2O + NAD+ | cytosol | 1.14.14.9 | k141_195_127 | -
DHPDO: 3 4 dihydroxyphenylacetate 2 3 dioxygenase | 3-4-Dihydroxyphenylacetate + O2 -> 2-Hydroxy-5-carboxymethylmuconate-Semialdehyde + H+ | cytosol | 1.13.11.15 | - | -

Genes: k141_197_9, k141_96_60, k141_195_127, k141_41_54, k141_43_4, k141_21_11